One subsystem of AGORA2 Bacteroides vulgatus ERR2221259, a genome-scale metabolic model of Bacteroides vulgatus ERR2221259, version 2.01: 3 reactions and 7 genes.

reaction | equation | compartment | EC | gene rule | PMID
Acetyl Coenzyme A Carboxylase | Acetyl-CoA + ATP + Bicarbonate → ADP + proton + Malonyl-CoA + hydrogenphosphate | cytosol | 6.4.1.2 | ERR2221259.contigs.RAST.CDS.1778 | -
Malonyl Coenzyme A-Acp Transacylase | acyl carrier protein + Malonyl-CoA ⇌ Coenzyme A + Malonyl-[acyl-carrier protein] | cytosol | 2.3.1.85 | ERR2221259.contigs.RAST.CDS.3890 | -
Acetyl Coenzyme A Acp Transacylase | acyl carrier protein + Acetyl-CoA ⇌ Acetyl-ACP + Coenzyme A | cytosol | 2.3.1.38 | (ERR2221259.contigs.RAST.CDS.645 or ERR2221259.contigs.RAST.CDS.4349) and (ERR2221259.contigs.RAST.CDS.2627 or ERR2221259.contigs.RAST.CDS.2629 or ERR2221259.contigs.RAST.CDS.2174) | -

Subsystem: Fatty acid oxidation